3,6-anhydro-alpha-L-galactopyranose degradation in an organism or community that the file does not name
Subsystem of UTI89 (AuReMe/MeneVal), a genome-scale metabolic model of an organism or community that the file does not name. It holds 3 reactions and 6 genes.

1. 2-Dehydro-3-deoxy-D-gluconate:NAD+ 5-oxidoreductase (1.1.1.127-RXN)
   2-dehydro-3-deoxy-D-gluconate + NAD+ <-> 3-deoxy-D-glycero-2,5-hexodiulosonate + NADH + H+  (cytosol)
   Genes: UTI89_C3245

2. hypothetical sugar kinase YdjH (DEOXYGLUCONOKIN-RXN)
   2-dehydro-3-deoxy-D-gluconate + ATP -> H+ + 2-dehydro-3-deoxy-D-gluconate 6-phosphate + ADP  (cytosol)
   Genes: (UTI89_C4058) or (UTI89_C1968)

3. 2-keto-3-deoxygluconate 6-phosphate aldolase (KDPGALDOL-RXN)
   2-dehydro-3-deoxy-D-gluconate 6-phosphate -> pyruvate + D-glyceraldehyde 3-phosphate  (cytosol)
   Genes: (UTI89_C4244 and UTI89_C4415) or (UTI89_C2053)